Folate biosynthesis in Coriobacterium glomerans PW2
Subsystem of KBase model GCF_000195315.1, a genome-scale metabolic model of Coriobacterium glomerans PW2. It holds 13 reactions and 5 genes.
The model file names no subsystems; reactions are grouped by the subsystem or pathway that their identifiers have in BiGG, VMH, KEGG or MetaCyc, so a group may be only a fragment of its pathway.

reaction | equation | compartment | EC | gene rule | PMID
rxn01313_c0: 5,6,7,8-tetrahydrobiopterin:NAD+ oxidoreductase | NADH + H+ + Dihydrobiopterin <-> NAD + Tetrahydrobiopterin | cytosol | 1.5.1.34, 1.6.99.7 | CORGL_RS00400 | -
rxn01314_c0: 5,6,7,8-tetrahydrobiopterin:NADP+ oxidoreductase | NADPH + H+ + Dihydrobiopterin <-> NADP + Tetrahydrobiopterin | cytosol | 1.5.1.34 | CORGL_RS00400 | -
rxn00302_c0: GTP 8,9-hydrolase | H2O + GTP -> Formamidopyrimidine nucleoside triphosphate | cytosol | 3.5.4.16 | CORGL_RS03485 | -
rxn03419_c0: formamidopyrimidine nucleoside triphosphate amidohydrolase | H2O + Formamidopyrimidine nucleoside triphosphate <-> Formate + H+ + 2,5-Diaminopyrimidine nucleoside triphosphate | cytosol | 3.5.4.16 | CORGL_RS03485 | -
rxn03421_c0: 2,5-Diaminopyrimidine nucleoside triphosphate mutase | 2,5-Diaminopyrimidine nucleoside triphosphate <-> 2,5-Diamino-6-(5'-triphosphoryl-3',4'-trihydroxy-2'-oxopentyl)- amino-4-oxopyrimidine | cytosol | 3.5.4.16 | CORGL_RS03485 | -
rxn03174_c0: 2-Amino-4-hydroxy-6-(erythro-1,2,3-trihydroxypropyl) dihydropteridine triphosphate hydrolase | 2,5-Diamino-6-(5'-triphosphoryl-3',4'-trihydroxy-2'-oxopentyl)- amino-4-oxopyrimidine -> H2O + 7,8-Dihydroneopterin 3'-triphosphate | cytosol | 3.5.4.16 | CORGL_RS03485 | -
rxn03167_c0: 2-Amino-4-hydroxy-6-(erythro-1,2,3-trihydroxypropyl) dihydropteridine triphosphate phosphohydrolase (alkaline optimum) | 3 H2O + 7,8-Dihydroneopterin 3'-triphosphate -> 3 Phosphate + 3 H+ + Dihydroneopterin | cytosol | 3.1.3.1 | - | -
rxn02504_c0: 2-amino-4-hydroxy-6-(D-erythro-1,2,3-trihydroxypropyl)-7,8-dihydropteridine glycolaldehyde-lyase | Dihydroneopterin <-> Glycolaldehyde + 6-hydroxymethyl dihydropterin | cytosol | 4.1.2.25 | CORGL_RS03490 | -
rxn02503_c0: ATP:2-amino-4-hydroxy-6-hydroxymethyl-7,8-dihydropteridine 6'-pyrophosphotransferase | ATP + 6-hydroxymethyl dihydropterin <-> AMP + H+ + 2-Amino-4-hydroxy-6-hydroxymethyl-7-8-dihydropteridinediphosphate | cytosol | 2.7.6.3 | CORGL_RS03490 | -
rxn02201_c0: 2-amino-4-hydroxy-6-hydroxymethyl-7,8-dihydropteridine-diphosphate:4-aminobenzoate 2-amino-4-hydroxydihydropteridine-6-methenyltransferase | ABEE + 2-Amino-4-hydroxy-6-hydroxymethyl-7-8-dihydropteridinediphosphate -> PPi + H+ + Dihydropteroate | cytosol | 2.5.1.15 | CORGL_RS08855 | -
rxn02200_c0: 2-amino-4-hydroxy-6-hydroxymethyl-7,8-dihydropteridine:4-aminobenzoate 2-amino-4-hydroxydihydropteridine-6-methenyltransferase | ABEE + 6-hydroxymethyl dihydropterin <-> H2O + Dihydropteroate | cytosol | 2.5.1.15 | CORGL_RS08855 | -
rxn01603_c0: 7,8-dihydropteroate:L-glutamate ligase (ADP-forming) | ATP + L-Glutamate + Dihydropteroate -> ADP + Phosphate + H+ + Dihydrofolate | cytosol | 6.3.2.12, 6.3.2.17 | CORGL_RS04140 | -
rxn00689_c0: Tetrahydrofolate:L-glutamate gamma-ligase (ADP-forming) | ATP + L-Glutamate + Tetrahydrofolate -> ADP + Phosphate + H+ + THF-L-glutamate | cytosol | 6.3.2.17 | CORGL_RS04140 | -

Genes: CORGL_RS08855, CORGL_RS03490, CORGL_RS03485, CORGL_RS00400, CORGL_RS04140